Central Metabolism in an organism or community that the file does not name
Subsystem of SRR9206484.asm1 (Gibbons-Lab/2021_microbiome_course_data), a genome-scale metabolic model of an organism or community that the file does not name. It holds 8 reactions and 11 genes.
The model file names no subsystems; reactions are grouped by the subsystem or pathway that their identifiers have in BiGG, VMH, KEGG or MetaCyc, so a group may be only a fragment of its pathway.

1. 1,3-propanediol dehydrogenase, EC 1.1.1.202
   3-Hydroxypropanal + H+ + NADH ⇌ 1,3-Propanediol + NAD+  (cytosol)
   Genes: k141_47_61
   Rhea 23188, 23189; KEGG R03119; MetaNetX MNXR94691

2. Glycerol-3-phosphate dehydrogenase (FAD), EC 1.1.5.3, 1.1.99.5
   FAD + Glycerol 3-phosphate ⇌ Dihydroxyacetone phosphate + FADH2  (cytosol)
   Genes: k141_47_16
   Rhea 31283, 31284; KEGG R00848; MetaNetX MNXR99875

3. Isobutyryl-CoA mutase, EC 5.4.99.13
   Butanoyl-CoA ⇌ Isobutyryl-CoA  (cytosol)
   Genes: k141_41_85
   Rhea 13141, 13142; KEGG R01181; MetaNetX MNXR100777

4. Inositol 2-dehydrogenase, EC 1.1.1.18
   Myo-Inositol + NAD+ → 2-Inosose + H+ + NADH  (cytosol)
   Genes: k141_125_15 or k141_147_9
   Rhea 16949, 16950; KEGG R01183; MetaNetX MNXR100842

5. 3-oxoacid CoA-transferase (Succinyl-CoA: acetoacetate), EC 2.8.3.5
   Acetoacetate + Succinyl-CoA ⇌ Acetoacetyl-CoA + Succinate  (cytosol)
   Genes: k141_92_74
   Rhea 25480, 25481; KEGG R00410; MetaNetX MNXR102148

6. Fumarate reductase / succinate dehydrogenase (irreversible) (periplasmic, membrane potential dissipating)
   2 H+ [periplasm] + Menaquinone 8 [cytosol] + Succinate [cytosol] → Fumarate [cytosol] + 2 H+ [cytosol] + Menaquinol 8 [cytosol]
   Genes: k141_92_78 or (k141_92_12 and k141_92_13 and k141_92_14)
   MetaNetX MNXR99638

7. Pyruvate,phosphate dikinase., EC 2.7.9.1
   ATP + Phosphate + Pyruvate → AMP + H+ + Phosphoenolpyruvate + Diphosphate  (cytosol)
   Genes: k141_131_28
   Rhea 10756, 10757; KEGG R00206; MetaNetX MNXR103107

8. Vinylacetyl-CoA Delta-isomerase, EC 5.3.3.3
   Vinylacetyl-CoA ⇌ Crotonoyl-CoA  (cytosol)
   Rhea 10572, 10573; KEGG R03031; MetaNetX MNXR105181